Achromobacter xylosoxidans GCA_001275845.1 (cristalzucsd/Achromobacter_xylosoxidans): Valine, leucine, and isoleucine metabolism
Organism: Achromobacter xylosoxidans
16 reactions and 21 genes.
The model file names no subsystems; reactions are grouped by the subsystem or pathway that their identifiers have in BiGG, VMH, KEGG or MetaCyc, so a group may be only a fragment of its pathway.

- NAD+ + 3-Carboxy-2-hydroxy-4-methylpentanoate → H+ + NADH + 3-Carboxy-4-methyl-2-oxopentanoate in the cytoplasm. 3-isopropylmalate dehydrogenase (EC 1.1.1.85), encoded by G_KOQ22243__46__1 or G_KOQ24742__46__1.
- H+ + 3-Carboxy-4-methyl-2-oxopentanoate → 4-Methyl-2-oxopentanoate + CO2 in the cytoplasm. 2-Oxo-4-methyl-3-carboxypentanoate decarboxylation (EC 1.1.1.85), encoded by G_KOQ22243__46__1.
- 4-Methyl-2-oxopentanoate + L-Glutamate ⇌ 2-Oxoglutarate + L-Leucine in the cytoplasm. Leucine transaminase (EC 2.6.1.42, 2.6.1.6, 2.6.1.67), encoded by G_KOQ29599__46__1 or G_KOQ24494__46__1.
- 2-Oxoglutarate + L-Isoleucine ⇌ L-Glutamate + (S)-3-Methyl-2-oxopentanoate in the cytoplasm. Isoleucine transaminase (EC 2.6.1.42), encoded by G_KOQ29599__46__1 or G_KOQ24494__46__1.
- 2-Oxoglutarate + L-Valine ⇌ L-Glutamate + 3-Methyl-2-oxobutanoate in the cytoplasm. Valine transaminase (EC 2.6.1.42, 2.6.1.6), encoded by G_KOQ31469__46__1 or G_KOQ29599__46__1 or G_KOQ29599__46__1.
- Acetyl-CoA + 3-Methyl-2-oxobutanoate + H2O → H+ + 3-Carboxy-3-hydroxy-4-methylpentanoate + CoA in the cytoplasm. 2-isopropylmalate synthase (EC 2.3.3.13), encoded by G_KOQ30717__46__1 or G_KOQ21149__46__1.
- 2-Isopropylmaleate + H2O ⇌ 3-Carboxy-3-hydroxy-4-methylpentanoate in the cytoplasm. 2-isopropylmalate hydratase (EC 4.2.1.33), encoded by (G_KOQ25462__46__1 or G_KOQ22245__46__1) and (G_KOQ22244__46__1 or G_KOQ25461__46__1).
- 3-Methyl-2-oxobutanoate + L-Alanine ⇌ L-Valine + Pyruvate in the cytoplasm. Valine-pyruvate aminotransferase (EC 2.6.1.66), encoded by G_KOQ25550__46__1.
- H+ + 2-Oxobutanoate + Pyruvate → (S)-2-Aceto-2-hydroxybutanoate + CO2 in the cytoplasm. 2-aceto-2-hydroxybutanoate synthase (EC 2.2.1.6), encoded by (G_KOQ31355__46__1 or G_KOQ31355__46__1) and G_KOQ31354__46__1.
- H+ + (S)-2-Aceto-2-hydroxybutanoate + NADPH ⇌ NADP+ + (R)-2,3-Dihydroxy-3-methylpentanoate in the cytoplasm. Ketol-acid reductoisomerase (2-Acetolactate) (EC 1.1.1.86), encoded by G_KOQ31353__46__1.
- (R)-2,3-Dihydroxy-3-methylpentanoate → H2O + (S)-3-Methyl-2-oxopentanoate in the cytoplasm. Dihydroxy-acid dehydratase (2,3-dihydroxy-3-methylpentanoate) (EC 4.2.1.9), encoded by G_KOQ31556__46__1 or G_KOQ24548__46__1 or G_KOQ23754__46__1.
- H+ + 2 Pyruvate → (S)-2-Acetolactate + CO2 in the cytoplasm. Acetolactate synthase (EC 2.2.1.6), encoded by (G_KOQ31355__46__1 or G_KOQ31355__46__1) and G_KOQ31354__46__1.
- (R)-2,3-Dihydroxy-3-methylbutanoate + NADP+ ⇌ H+ + (S)-2-Acetolactate + NADPH in the cytoplasm. Ketol-acid reductoisomerase (2,3-dihydroxy-3-methylbutanoate) (EC 1.1.1.86, 1.1.1.383), encoded by G_KOQ31353__46__1.
- (R)-2,3-Dihydroxy-3-methylbutanoate → 3-Methyl-2-oxobutanoate + H2O in the cytoplasm. Dihydroxy-acid dehydratase (2,3-dihydroxy-3-methylbutanoate) (EC 4.2.1.9), encoded by G_KOQ31556__46__1 or G_KOQ24548__46__1 or G_KOQ23754__46__1.
- 3-Carboxy-2-hydroxy-4-methylpentanoate ⇌ 2-Isopropylmaleate + H2O in the cytoplasm. 3-isopropylmalate dehydratase (EC 4.2.1.33), encoded by (G_KOQ22245__46__1 or G_KOQ25462__46__1) and (G_KOQ22244__46__1 or G_KOQ25461__46__1).
- L-Threonine → Ammonium + 2-Oxobutanoate in the cytoplasm. L-threonine deaminase (EC 4.3.1.19), encoded by G_KOQ30993__46__1 or G_KOQ28073__46__1 or G_KOQ29043__46__1.

Genes: G_KOQ29599__46__1, G_KOQ24494__46__1, G_KOQ31469__46__1, G_KOQ25462__46__1, G_KOQ22245__46__1, G_KOQ22244__46__1, G_KOQ25461__46__1, G_KOQ31355__46__1, G_KOQ31354__46__1, G_KOQ31556__46__1, G_KOQ24548__46__1, G_KOQ23754__46__1, G_KOQ22243__46__1, G_KOQ24742__46__1, G_KOQ31353__46__1, G_KOQ30717__46__1, G_KOQ21149__46__1, G_KOQ30993__46__1, G_KOQ28073__46__1, G_KOQ29043__46__1, G_KOQ25550__46__1